One subsystem of 1316412.3 (emmamglass/PATHGENN), a genome-scale metabolic model of Streptococcus sp. HSISS3: 19 reactions and 33 genes.
The model file names no subsystems; reactions are grouped by the subsystem or pathway that their identifiers have in BiGG, VMH, KEGG or MetaCyc, so a group may be only a fragment of its pathway.
Identifiers like fva:FV113G1_16900 are KEGG genes, often of other species, which seem to stand in for this genome's matching genes.

- Pretyrosine + H+ → L-Phenylalanine + H2O + CO2 in the cytosol. L-Arogenate hydro-lyase (decarboxylating) (EC 4.2.1.51, 4.2.1.91), encoded by fva:FV113G1_16900 or vsa:VSAL_I1534 or bbay:A4V04_08065 or yre:HEC60_22485 or dho:Dia5BBH33_14200 or bum:AXG89_05515 or mhad:B586_04145 or ssr:SALIVB_1420 or paed:G5B38_01345 or ftn:FTN_0191 or yro:CH64_3411.
- H2O + Phosphoenolpyruvate + D-Erythrose4-phosphate → Phosphate + DAHP in the cytosol. Dahpsyn-Rxn.N (EC 2.5.1.54, 4.1.2.15), encoded by stf:Ssal_00294 or stf:Ssal_00295.
- DAHP → 5-Dehydroquinate + Phosphate in the cytosol. 3-Dehydroquinate-Synthase-Rxn.D (EC 4.2.3.4), encoded by stj:SALIVA_0651.
- 5-Dehydroquinate ⇌ H2O + 3-Dehydroshikimate in the cytosol. 3-DEHYDROQUINATE-DEHYDRATASE-RXN (EC 4.2.1.10), encoded by seqi:A6J79_06170.
- NADP + Shikimate ⇌ 3-Dehydroshikimate + NADPH + H+ in the cytosol. Shikimate 5-Dehydrogenase (EC 1.1.1.25, 1.1.1.282), encoded by cap:CLDAP_13020 or ssr:SALIVB_1429.
- Shikimate + ATP ⇌ 3-phosphoshikimate + ADP + H+ in the cytosol. ATP:shikimate 3-phosphotransferase (EC 2.7.1.71), encoded by ssah:HSISS4_00563.
- Phosphoenolpyruvate + 3-phosphoshikimate → 5-O--1-Carboxyvinyl-3-phosphoshikimate + Phosphate in the cytosol. 3-Phosphoshikimate 1-Carboxyvinyltransferase (EC 2.5.1.19), encoded by ssr:SALIVB_1422.
- 5-O--1-Carboxyvinyl-3-phosphoshikimate → Phosphate + Chorismate in the cytosol. Chorismate Synthase (EC 4.2.3.5), encoded by ssah:HSISS4_00558.
- Chorismate + L-Glutamine → Anthranilate + Pyruvate + L-Glutamate + H+ in the cytosol. ANS (EC 4.1.3.27), encoded by stu:STH8232_1833 or sen:SACE_5354 or stj:SALIVA_1651.
- PRPP + Anthranilate → N-5-phosphoribosyl-anthranilate + PPi + H+ in the cytosol. ANPRT (EC 2.4.2.18), encoded by daa:AKL17_1428 or stj:SALIVA_1649.
- N-5-phosphoribosyl-anthranilate ⇌ 1-(2-carboxyphenylamino)-1-deoxyribulose 5-phosphate in the cytosol. Pra Isomerase (EC 5.3.1.24), encoded by seqi:A6J79_00600.
- 1-(2-carboxyphenylamino)-1-deoxyribulose 5-phosphate + H+ → Indoleglycerol phosphate + H2O + CO2 in the cytosol. 1-(2-Carboxyphenylamino)-1-deoxy-D-ribulose-5-phosphate (EC 4.1.1.48), encoded by seqi:A6J79_00605.
- Indoleglycerol phosphate ⇌ indol + Glyceraldehyde3-phosphate in the cytosol. (1S,2R)-1-C-(Indol-3-Yl)Glycerol 3-Phosphate D-Glyceraldehyde-3-Phosphate-Lyase (EC 4.1.2.8, 4.2.1.20), encoded by ssr:SALIVB_1686 or stj:SALIVA_1645 or ssr:SALIVB_1687.
- L-Serine + indol → L-Tryptophan + H2O in the cytosol. L-Serine hydro-lyase (adding indoleglycerol-phosphate) (EC 4.2.1.122, 4.2.1.20), encoded by ssr:SALIVB_1686 or stj:SALIVA_1645 or ssr:SALIVB_1687.
- NH3 + Chorismate → H2O + Pyruvate + H+ + Anthranilate in the cytosol. Chorismate Pyruvate-Lyase (Amino-Accepting; Anthranilate-Forming) (EC 4.1.3.27), encoded by stu:STH8232_1833 or sen:SACE_5354 or stj:SALIVA_1651.
- Chorismate → Prephenate in the cytosol. Chorismate Mutase (EC 5.4.99.5), encoded by stf:Ssal_01254.
- Prephenate + H+ → Phenylpyruvate + H2O + CO2 in the cytosol. Prephenate Dehydratase (EC 4.2.1.51, 4.2.1.91), encoded by fva:FV113G1_16900 or vsa:VSAL_I1534 or bbay:A4V04_08065 or yre:HEC60_22485 or dho:Dia5BBH33_14200 or bum:AXG89_05515 or mhad:B586_04145 or ssr:SALIVB_1420 or paed:G5B38_01345 or ftn:FTN_0191 or yro:CH64_3411.
- Oxaloacetate + Pretyrosine ⇌ L-Aspartate + Prephenate in the cytosol. L-arogenate:2-oxoglutarate aminotransferase (EC 2.6.1.57, 2.6.1.78), encoded by mdv:C5Q96_00430.
- NAD + Prephenate → NADH + CO2 + p-hydroxyphenylpyruvate in the cytosol. Prephenate Dehydrogenase (EC 1.3.1.12), encoded by ssah:HSISS4_00559.

Genes: fva:FV113G1_16900, vsa:VSAL_I1534, bbay:A4V04_08065, yre:HEC60_22485, dho:Dia5BBH33_14200, bum:AXG89_05515, mhad:B586_04145, ssr:SALIVB_1420, paed:G5B38_01345, ftn:FTN_0191, yro:CH64_3411, stj:SALIVA_0651, stf:Ssal_00294, stf:Ssal_00295, stu:STH8232_1833, sen:SACE_5354, stj:SALIVA_1651, daa:AKL17_1428, stj:SALIVA_1649, seqi:A6J79_00605, ssah:HSISS4_00563, stf:Ssal_01254, mdv:C5Q96_00430, ssah:HSISS4_00559, seqi:A6J79_00600, ssr:SALIVB_1422, ssr:SALIVB_1686, stj:SALIVA_1645, ssr:SALIVB_1687, cap:CLDAP_13020, ssr:SALIVB_1429, seqi:A6J79_06170, ssah:HSISS4_00558

Subsystem: Phenylalanine, tyrosine and tryptophan biosynthesis